Alternate Carbon and Nitrogen source, D Amino acids Metabolism in Pseudomonas putida KT2440
Subsystem of m9-EX_glcn_e:7.44Context_Model (extrevaro/e-merlin), a genome-scale metabolic model of Pseudomonas putida KT2440. It holds 9 reactions and 4 genes.
The model file names no subsystems; reactions are grouped by the subsystem or pathway that their identifiers have in BiGG, VMH, KEGG or MetaCyc, so a group may be only a fragment of its pathway.

reaction | equation | compartment | EC | gene rule | PMID
DAAD11: D Amino acid dehydrogenase  tyr D | FAD + H2O + D Tyrosine -> 3-(4-Hydroxyphenyl)pyruvate + FADH2 + Ammonium | cytosol | - | PP_2246 or PP_4434 or PP_5270 | -
DAAD12: D Amino acid dehydrogenase  val D | FAD + H2O + D Valine -> 3-Methyl-2-oxobutanoate + FADH2 + Ammonium | cytosol | - | PP_2246 or PP_4434 or PP_5270 | -
DAAD2: D Amino acid dehydrogenase  arg D | D-Arginine + FAD + H2O -> FADH2 + Ammonium + 2-Oxoarginine | cytosol | - | PP_2246 or PP_4434 or PP_5270 | -
DAAD3: D Amino acid dehydrogenase  leu D | FAD + D Leucine + H2O -> 4-Methyl-2-oxopentanoate + FADH2 + Ammonium | cytosol | - | PP_2246 or PP_4434 or PP_5270 | -
DAAD4: D Amino acid dehydrogenase  D met | D-Methionine + FAD + H2O -> 2-keto-4-methylthiobutyrate + FADH2 + Ammonium | cytosol | - | PP_2246 or PP_4434 or PP_5270 | -
DAAD5: D Amino acid dehydrogenase  orn D | FAD + H2O + D-Ornithine -> 5-Amino-2-oxopentanoate + FADH2 + Ammonium | cytosol | - | PP_2246 or PP_4434 or PP_5270 | -
DAAD7: D Amino acid dehydrogenase  pro D | FAD + D-Proline -> 1-Pyrroline-2-carboxylate + FADH2 + H+ | cytosol | - | PP_2246 or PP_4434 or PP_5270 | -
1P2CBXLR: Delta1 piperideine 2 carboxylate reductase | 1-Pyrroline-2-carboxylate + 2 H+ + NADPH -> NADP+ + L-Proline | cytosol | - | PP_3591 | -
DAAD8: D Amino acid dehydrogenase  ser D | FAD + H2O + D-Serine -> FADH2 + Hydroxypyruvate + Ammonium | cytosol | - | PP_4434 or PP_5270 | -

Genes: PP_3591, PP_2246, PP_4434, PP_5270